One subsystem of AGORA2 Bacteroides fragilis CL07T00C01, a genome-scale metabolic model of Bacteroides fragilis CL07T00C01, version 2.01: 22 reactions and 35 genes.

1. 5-dehydro-D-gluconate reductase, EC 1.1.1.69
   5-Dehydro-D-gluconate + H+ + NADPH ⇌ D-gluconate + NADP+  (cytosol)
   Genes: WP_005783664.1
   MetaNetX MNXR7181

2. Deoxyribokinase, EC 2.7.1.15
   ATP + 2-deoxy-D-ribose → 2-deoxy-D-ribose 5-phosphate(2-) + ADP + H+  (cytosol)
   Genes: HMPREF1055_RS07000
   Rhea 30874; KEGG R02750; MetaNetX MNXR97781

3. 2-Deoxy-D-ribose-5-phosphate acetaldehyde-lyase, EC 4.1.2.4
   2-deoxy-D-ribose 5-phosphate(2-) ⇌ Acetaldehyde + Glyceraldehyde 3-phosphate  (cytosol)
   Genes: HMPREF1055_RS08725
   MetaNetX MNXR50871

4. Transaldolase, EC 2.2.1.2
   Glyceraldehyde 3-phosphate + Sedoheptulose 7-phosphate ⇌ D-Erythrose 4-phosphate + D-Fructose 6-phosphate  (cytosol)
   Genes: 997882.3.4457_41.peg
   KEGG R01827; MetaNetX MNXR104715

5. Sedoheptulose 1,7-bisphosphate D-glyceraldehyde-3-phosphate-lyase, EC 4.1.2.13
   Sedoheptulose 1,7-bisphosphate ⇌ Dihydroxyacetone phosphate + D-Erythrose 4-phosphate  (cytosol)
   Genes: HMPREF1055_RS01545 or HMPREF1055_RS01785
   MetaNetX MNXR2186

6. Transketolase, EC 2.2.1.1
   D-Erythrose 4-phosphate + D-xylulose 5-phosphate(2-) ⇌ D-Fructose 6-phosphate + Glyceraldehyde 3-phosphate  (cytosol)
   Genes: 997882.3.1308_42.peg
   KEGG R01830; MetaNetX MNXR104869

7. D-xylulose-5-phosphate:thiamin diphosphate glycolaldehydetransferase
   H+ + Thiamine diphosphate + D-xylulose 5-phosphate(2-) ⇌ alpha,beta-Dihydroxyethyl-ThDP + Glyceraldehyde 3-phosphate  (cytosol)
   Genes: WP_005796076.1 or WP_005797564.1

8. Transketolase, EC 2.2.1.1
   alpha-D-Ribose 5-phosphate + D-xylulose 5-phosphate(2-) ⇌ Glyceraldehyde 3-phosphate + Sedoheptulose 7-phosphate  (cytosol)
   Genes: 997882.3.1308_42.peg
   MetaNetX MNXR104868

9. ATPSedoheptulose 7-phosphate 1-phosphotransferase, EC 2.7.1.11
   ATP + Sedoheptulose 7-phosphate → ADP + H+ + Sedoheptulose 1,7-bisphosphate  (cytosol)
   Genes: WP_005796816.1 or HMPREF1055_RS09285 or HMPREF1055_RS05010 or WP_005790668.1
   MetaNetX MNXR4174

10. 2-Deoxy-D-Ribose 1-Phosphate 1, 5-Phosphomutase Ec:5.4.2.7
   2-Deoxy-D-ribose 1-phosphate ⇌ 2-deoxy-D-ribose 5-phosphate(2-)  (cytosol)
   Genes: HMPREF1055_RS05705
   MetaNetX MNXR4396

11. 2-dehydro-3-deoxy-phosphogluconate aldolase, EC 4.1.2.14
   2-Dehydro-3-deoxy-D-gluconate 6-phosphate → Glyceraldehyde 3-phosphate + Pyruvate  (cytosol)

12. beta-D-Glucose-6-phosphateNADP+ 1-oxoreductase, EC 1.1.1.49
   beta-D-glucose 6-phosphate + NADP+ ⇌ 6-phospho-D-glucono-1,5-lactone + H+ + NADPH  (cytosol)
   Genes: 997882.3.1116_46.peg
   MetaNetX MNXR2456

13. 6-Phosphogluconolactonase, EC 3.1.1.31
   6-phospho-D-glucono-1,5-lactone + H2O → 6-Phospho-D-gluconate + H+  (cytosol)
   Genes: 997882.3.1115_31.peg
   Rhea 12559; KEGG R02035; MetaNetX MNXR102539

14. Phosphogluconate Dehydrogenase, EC 1.1.1.351, 1.1.1.44
   6-Phospho-D-gluconate + NADP+ → CO2 + NADPH + D-ribulose 5-phosphate(2-)  (cytosol)
   Genes: 997882.3.1117_18.peg
   Rhea 10119; KEGG R01528; MetaNetX MNXR100389

15. Ribulose 5-Phosphate 3-Epimerase, EC 5.1.3.1
   D-ribulose 5-phosphate(2-) ⇌ D-xylulose 5-phosphate(2-)  (cytosol)
   Genes: (HMPREF1055_RS03765 or WP_005798369.1) or (WP_005796172.1 or WP_005795236.1 or HMPREF1055_RS19640 or HMPREF1055_RS11825 or WP_005793441.1 or HMPREF1055_RS11805 or HMPREF1055_RS21135 or WP_005787720.1 or HMPREF1055_RS15225)
   KEGG R01529; MetaNetX MNXR104083

16. Ribose-5-Phosphate Isomerase, EC 5.3.1.6
   alpha-D-Ribose 5-phosphate ⇌ D-ribulose 5-phosphate(2-)  (cytosol)
   Genes: 997882.3.1309_40.peg
   MetaNetX MNXR104084

17. glucose 6-phosphate dehydrogenase
   D-Glucose 6-phosphate + NADP+ → 6-phospho-D-glucono-1,5-lactone + H+ + NADPH  (cytosol)
   Genes: 997882.3.1116_46.peg

18. Phosphopentomutase, EC 5.4.2.-, 5.4.2.2, 5.4.2.7
   alpha-D-Ribose 1-phosphate ⇌ alpha-D-Ribose 5-phosphate  (cytosol)
   Genes: (WP_005798173.1 or HMPREF1055_RS04310) or HMPREF1055_RS05705
   MetaNetX MNXR103115

19. Phosphoribosylpyrophosphate Synthetase, EC 2.7.6.1
   ATP + alpha-D-Ribose 5-phosphate ⇌ AMP + H+ + 5-Phospho-alpha-D-ribose 1-diphosphate  (cytosol)
   Genes: WP_005787587.1 or HMPREF1055_RS19015
   MetaNetX MNXR103215

20. Ribokinase, EC 2.7.1.15
   ATP + D-ribose → ADP + H+ + alpha-D-Ribose 5-phosphate  (cytosol)
   Genes: HMPREF1055_RS07000
   MetaNetX MNXR103431

21. D-Ribulokinase, EC 2.7.1.47
   ATP + D-ribulose → ADP + H+ + D-ribulose 5-phosphate(2-)  (cytosol)
   Genes: HMPREF1055_RS21590

22. Xylulokinase, EC 2.7.1.17
   ATP + D-xylulose → ADP + H+ + D-xylulose 5-phosphate(2-)  (cytosol)
   Genes: HMPREF1055_RS19485
   KEGG R01639; MetaNetX MNXR105255

Subsystem: Pentose phosphate pathway